Cardiolipin Biosynthesis CL(20:4(5Z,8Z,11Z,14Z)/16:0/18:4(6Z,9Z,12Z,15Z)/22:5(4Z,7Z,10Z,13Z,16Z)) (SMP0681947)

Organism: Rattus norvegicus
Category: Metabolite Pathway / Metabolic

Summary
Cardiolipin (CL) is an important component of the inner mitochondrial membrane where it constitutes about 20% of the total lipid composition. It is essential for the optimal function of numerous enzymes that are involved in mitochondrial energy metabolism (Wikipedia). Cardiolipin biosynthesis occurs mainly in the mitochondria, but there also exists an alternative synthesis route for CDP-diacylglycerol that takes place in the endoplasmic reticulum. This second route may supplement this pathway. All membrane-localized enzymes are coloured dark green in the image. First, dihydroxyacetone phosphate (or glycerone phosphate) from glycolysis is used by the cytosolic enzyme glycerol-3-phosphate dehydrogenase [NAD(+)] to synthesize sn-glycerol 3-phosphate. Second, the mitochondrial outer membrane enzyme glycerol-3-phosphate acyltransferase esterifies an acyl-group to the sn-1 position of sn-glycerol 3-phosphate to form 1-acyl-sn-glycerol 3-phosphate (lysophosphatidic acid or LPA). Third, the enzyme 1-acyl-sn-glycerol-3-phosphate acyltransferase converts LPA into phosphatidic acid (PA or 1,2-diacyl-sn-glycerol 3-phosphate) by esterifying an acyl-group to the sn-2 position of the glycerol backbone. PA is then transferred to the inner mitochondrial membrane to continue cardiolipin synthesis. Fourth, magnesium-dependent phosphatidate cytidylyltransferase catalyzes the conversion of PA into CDP-diacylglycerol. Fifth, CDP-diacylglycerol--glycerol-3-phosphate 3-phosphatidyltransferase synthesizes phosphatidylglycerophosphate (PGP). Sixth, phosphatidylglycerophosphatase and protein-tyrosine phosphatase dephosphorylates PGP to form phosphatidylglycerol (PG). Last, cardiolipin synthase catalyzes the synthesis of cardiolipin by transferring a phosphatidyl group from a second CDP-diacylglycerol to PG. It requires a divalent metal cation cofactor.

References
PMID 15057822, PMID 22673903, PMID 15489334, PMID 15632090